One subsystem of Prevotella_pallens_ATCC_700821 (opencobra/cobratoolbox), a genome-scale metabolic model of Prevotella pallens ATCC 700821: 4 reactions and 3 genes.

- Dimethylallyl diphosphate + Isopentenyl diphosphate → Diphosphate + Geranyl diphosphate in the cytosol. dimethylallyltranstransferase (EC 2.5.1.1), encoded by (g.28900.CDS.1602 or g.28900.CDS.943) and unknown gene and (g.28900.CDS.943 or g.28900.CDS.1602) and (g.28900.CDS.943 or g.28900.CDS.1602).
- Isopentenyl diphosphate + Geranyl diphosphate → Diphosphate + Farnesyl diphosphate in the cytosol. geranyltranstransferase (EC 2.5.1.10), encoded by ((g.28900.CDS.1602 or g.28900.CDS.943) and (g.28900.CDS.943 or g.28900.CDS.1602) and (g.28900.CDS.943 or g.28900.CDS.1602) and unknown gene) or (g.28900.CDS.943 or g.28900.CDS.1602).
- Isopentenyl diphosphate + Farnesyl diphosphate → Diphosphate + 2-trans,6-trans,10-trans-geranylgeranyl diphosphate(3-) in the cytosol. farnesyltranstransferase (EC 2.5.1.29), encoded by g.28900.CDS.943 or g.28900.CDS.1602.
- Isopentenyl diphosphate + Farnesyl diphosphate → Diphosphate + trans,trans,cis-Geranylgeranyl diphosphate in the cytosol. farnesyltranstransferase (trans,trans,cis-geranylgeranyl diphosphate-generating) (EC 2.5.1.-), encoded by g.28900.CDS.148.

Genes: g.28900.CDS.1602, g.28900.CDS.943, g.28900.CDS.148

Subsystem: Cholesterol metabolism